Becker2005 - Genome-scale metabolic network of Staphylococcus aureus (iSB619) (MetExplore/tool-SBML2MetexploreJsonGraph): Transport, extracellular
Organism: Staphylococcus aureus subsp. aureus N315
29 reactions and 37 genes.
The model file names no subsystems; reactions are grouped by the subsystem or pathway that their identifiers have in BiGG, VMH, KEGG or MetaCyc, so a group may be only a fragment of its pathway.

1. N-acetylneuraminate proton symport (ACNAMt2)
   N-Acetylneuraminate [extraorganism] + H+ [extraorganism] -> N-Acetylneuraminate [cytosol] + H+ [cytosol]
   Genes: SA0531

2. alpha-ketoglutarate/malate transporter (AKGMAL)
   2-Oxoglutarate [cytosol] + L-Malate [extraorganism] <-> 2-Oxoglutarate [extraorganism] + L-Malate [cytosol]
   Genes: SA2486

3. L-alanine reversible transport via proton symport (ALAt2r)
   L-Alanine [extraorganism] + H+ [extraorganism] <-> L-Alanine [cytosol] + H+ [cytosol]
   Genes: SA1190 or SA0871

4. Biotin uptake (BTNt2i)
   Biotin [extraorganism] + H+ [extraorganism] -> Biotin [cytosol] + H+ [cytosol]

5. choline transport via proton symport, reversible (CHLt2r)
   Choline [extraorganism] + H+ [extraorganism] <-> Choline [cytosol] + H+ [cytosol]
   Genes: SA2408

6. CO2 transporter via diffusion (CO2t)
   CO2 [extraorganism] <-> CO2 [cytosol]

7. cytidine transport in via sodium symport (CYTDt4)
   Cytidine [extraorganism] + Sodium [extraorganism] -> Cytidine [cytosol] + Sodium [cytosol]
   Genes: SA0302 or SA0600 or SA0479

8. D-lactate transport via proton symport (D_LACt2)
   H+ [extraorganism] + D-Lactate [extraorganism] <-> H+ [cytosol] + D-Lactate [cytosol]

9. ethanol reversible transport (ETOHt)
   Ethanol [extraorganism] <-> Ethanol [cytosol]

10. L-glutamate transport in via proton symport (GLUt2)
   L-Glutamate [extraorganism] + H+ [extraorganism] -> L-Glutamate [cytosol] + H+ [cytosol]
   Genes: SA2172

11. Glyceraldehyde facilitated diffusion (GLYALDt)
   D-Glyceraldehyde [extraorganism] <-> D-Glyceraldehyde [cytosol]
   Genes: SA1140

12. glycerol transport via channel (GLYCt)
   Glycerol [cytosol] <-> Glycerol [extraorganism]
   Genes: SA1140

13. guanine transport in via proton symport (GUAt2)
   Guanine [extraorganism] + H+ [extraorganism] -> Guanine [cytosol] + H+ [cytosol]

14. H2O transport via diffusion (H2Ot)
   H2O [extraorganism] <-> H2O [cytosol]

15. potassium reversible transport  via proton symport (Kt2r)
   H+ [extraorganism] + potassium [extraorganism] <-> H+ [cytosol] + potassium [cytosol]
   Genes: SA0939

16. L-lysine reversible transport via proton symport (LYSt2r)
   H+ [extraorganism] + L-Lysine [extraorganism] <-> H+ [cytosol] + L-Lysine [cytosol]
   Genes: SA1169 or SA1505

17. L-lactate reversible transport via proton symport (L_LACt2r)
   H+ [extraorganism] + L-Lactate [extraorganism] <-> H+ [cytosol] + L-Lactate [cytosol]
   Genes: SA2156 or SA0106

18. Nicotinic acid uptake (NACUP)
   Nicotinate [extraorganism] -> Nicotinate [cytosol]

19. sodium transport out via proton antiport (NAt3)
   H+ [extraorganism] + Sodium [cytosol] -> H+ [cytosol] + Sodium [extraorganism]
   Genes: (SA0582 or SA0809) and (SA0812 or SA0579) and (SA0581 or SA0810) and (SA0584 or SA0807) and (SA0580 or SA0811) and SA0813 and (SA0808 or SA0583)

20. sodium proton antiporter (H:NA is 1:1) (NAt3_1)
   H+ [extraorganism] + Sodium [cytosol] <-> H+ [cytosol] + Sodium [extraorganism]
   Genes: SA2117 or SA2094

21. sodium proton antiporter (H:NA is 1.5) (NAt3_15)
   3 H+ [extraorganism] + 2 Sodium [cytosol] -> 3 H+ [cytosol] + 2 Sodium [extraorganism]
   Genes: SA2228 or SA0585 or SA0804

22. Nicotinamide acid uptake (NCAMUP)
   Nicotinamide [extraorganism] -> Nicotinamide [cytosol]

23. O2 transport in via diffusion (O2t5i)
   O2 [extraorganism] -> O2 [cytosol]

24. Na+/Proline-L symporter (PROt4)
   Sodium [extraorganism] + L-Proline [extraorganism] -> Sodium [cytosol] + L-Proline [cytosol]
   Genes: SA1718

25. putrescine/ornithine antiporter (PTRCORNt7)
   Ornithine [cytosol] + Putrescine [extraorganism] <-> Ornithine [extraorganism] + Putrescine [cytosol]
   Genes: SA1270

26. thymidine transport in via sodium symport (THMDt4)
   Sodium [extraorganism] + Thymidine [extraorganism] -> Sodium [cytosol] + Thymidine [cytosol]
   Genes: SA0302 or SA0600 or SA0479

27. Urea transport via facilitate diffusion (UREAt)
   Urea [extraorganism] <-> Urea [cytosol]
   Genes: SA1140 or SA2081

28. uridine transport in via sodium symport (URIt4)
   Sodium [extraorganism] + Uridine [extraorganism] -> Sodium [cytosol] + Uridine [cytosol]
   Genes: SA0302 or SA0600 or SA0479

29. xanthine reversible transport (XANt)
   Xanthine [extraorganism] <-> Xanthine [cytosol]
   Genes: SA0374

Genes: SA0531, SA2486, SA1190, SA0871, SA2408, SA0302, SA0600, SA0479, SA2172, SA1140, SA0939, SA1169, SA1505, SA2156, SA0106, SA0582, SA0809, SA0812, SA0579, SA0581, SA0810, SA0584, SA0807, SA0580, SA0811, SA0813, SA0808, SA0583, SA2117, SA2094, SA2228, SA0585, SA0804, SA1718, SA1270, SA2081, SA0374